bin4.mdl (vicru93/Community-scale-metabolic-modelling-in-AD): Transport, Inner Membrane
Organism: an organism or community that the file does not name
8 reactions and 21 genes.
The model file names no subsystems; reactions are grouped by the subsystem or pathway that their identifiers have in BiGG, VMH, KEGG or MetaCyc, so a group may be only a fragment of its pathway.

1. nonpolar-amino-acid-transporting ATPase, EC 3.6.3.22
   H2O [cytosol] + ATP [cytosol] + L-Methionine [extracellular space] => ADP [cytosol] + Phosphate [cytosol] + L-Methionine [cytosol] + H+ [cytosol]
   Genes: bin4_IDBA_re-assembly_contigs.fa_assembly.RAST.CDS.1487

2. spermidine transport via ABC system, EC 3.6.3.31
   H2O [cytosol] + ATP [cytosol] + Spermidine [extracellular space] => ADP [cytosol] + Phosphate [cytosol] + H+ [cytosol] + Spermidine [cytosol]
   Genes: bin4_IDBA_re-assembly_contigs.fa_assembly.RAST.CDS.800_mRNA and bin4_IDBA_re-assembly_contigs.fa_assembly.RAST.CDS.802 and bin4_IDBA_re-assembly_contigs.fa_assembly.RAST.CDS.801 and bin4_IDBA_re-assembly_contigs.fa_assembly.RAST.CDS.801_mRNA and bin4_IDBA_re-assembly_contigs.fa_assembly.RAST.CDS.960 and bin4_IDBA_re-assembly_contigs.fa_assembly.RAST.CDS.802_mRNA and bin4_IDBA_re-assembly_contigs.fa_assembly.RAST.CDS.799_mRNA and bin4_IDBA_re-assembly_contigs.fa_assembly.RAST.CDS.799 and bin4_IDBA_re-assembly_contigs.fa_assembly.RAST.CDS.960_mRNA and bin4_IDBA_re-assembly_contigs.fa_assembly.RAST.CDS.800

3. putrescine transport via ABC system, EC 3.6.3.31
   H2O [cytosol] + ATP [cytosol] + Putrescine [extracellular space] => ADP [cytosol] + Phosphate [cytosol] + H+ [cytosol] + Putrescine [cytosol]
   Genes: bin4_IDBA_re-assembly_contigs.fa_assembly.RAST.CDS.800_mRNA and bin4_IDBA_re-assembly_contigs.fa_assembly.RAST.CDS.802 and bin4_IDBA_re-assembly_contigs.fa_assembly.RAST.CDS.801 and bin4_IDBA_re-assembly_contigs.fa_assembly.RAST.CDS.801_mRNA and bin4_IDBA_re-assembly_contigs.fa_assembly.RAST.CDS.960 and bin4_IDBA_re-assembly_contigs.fa_assembly.RAST.CDS.802_mRNA and bin4_IDBA_re-assembly_contigs.fa_assembly.RAST.CDS.799_mRNA and bin4_IDBA_re-assembly_contigs.fa_assembly.RAST.CDS.799 and bin4_IDBA_re-assembly_contigs.fa_assembly.RAST.CDS.960_mRNA and bin4_IDBA_re-assembly_contigs.fa_assembly.RAST.CDS.800

4. Maltose-ABC transport, EC 3.6.3.19, 3.6.3.18
   H2O [cytosol] + ATP [cytosol] + Maltose [extracellular space] => ADP [cytosol] + Phosphate [cytosol] + H+ [cytosol] + Maltose [cytosol]
   Genes: (bin4_IDBA_re-assembly_contigs.fa_assembly.RAST.CDS.1069_mRNA and bin4_IDBA_re-assembly_contigs.fa_assembly.RAST.CDS.1069) or (bin4_IDBA_re-assembly_contigs.fa_assembly.RAST.CDS.1699_mRNA and bin4_IDBA_re-assembly_contigs.fa_assembly.RAST.CDS.1698 and bin4_IDBA_re-assembly_contigs.fa_assembly.RAST.CDS.1698_mRNA and bin4_IDBA_re-assembly_contigs.fa_assembly.RAST.CDS.1699)

5. Uracil permease, EC 2.A.40.-.-
   H+ [extracellular space] + Uracil [extracellular space] <=> H+ [cytosol] + Uracil [cytosol]
   Genes: bin4_IDBA_re-assembly_contigs.fa_assembly.RAST.CDS.1926_mRNA and bin4_IDBA_re-assembly_contigs.fa_assembly.RAST.CDS.1926 and bin4_IDBA_re-assembly_contigs.fa_assembly.RAST.CDS.1988_mRNA and bin4_IDBA_re-assembly_contigs.fa_assembly.RAST.CDS.1988

6. acetate reversible transport via proton symport, EC 2.A.1.13.-
   Acetate [extracellular space] + H+ [extracellular space] <=> Acetate [cytosol] + H+ [cytosol]

7. hydrogen transport via diffusion (extracellular to periplasm)
   H2 [cytosol] <=> H2 [extracellular space]

8. D-glucose transport via PEP:Pyr PTS
   D-Glucose [extracellular space] + Phosphoenolpyruvate [cytosol] => Pyruvate [cytosol] + D-glucose-6-phosphate [cytosol]